A KEGG organism pathway
Organism: Dyella sp. GSA-30 (Prokaryotes > Bacteria > other Gammaproteobacteria > Dyella) (part 6 of 8)
The steps and any description are KEGG's general ones. This genome's genes are matched to them by orthology.

## Further reactions
- Poly-beta-hydroxybutyrate <=> (R)-3-((R)-3-Hydroxybutanoyloxy)butanoate. Poly-beta-hydroxybutyrate + H2O <=> Poly[(R)-3-hydroxybutanoate]x + (R)-3-((R)-3-Hydroxybutanoyloxy)butanoate (R05118, EC 3.1.1.75). Catalysed by poly(3-hydroxybutyrate) depolymerase: phaZ (DYGSA30_17300).
- (R)-3-((R)-3-Hydroxybutanoyloxy)butanoate <=> (R)-3-Hydroxybutanoate. (R)-3-((R)-3-Hydroxybutanoyloxy)butanoate + H2O <=> 2 (R)-3-Hydroxybutanoate (R00048, EC 3.1.1.22). Catalysed by hydroxybutyrate-dimer hydrolase: DYGSA30_21850.
- Crotonoyl-CoA <=> Butanoyl-CoA. Butanoyl-CoA + NAD+ <=> Crotonoyl-CoA + NADH + H+ (R01171, EC 1.3.1.44). Catalysed by enoyl-[acyl-carrier protein] reductase / trans-2-enoyl-CoA reductase (NAD+): fabV.
- 3-Oxopropanoate <=> beta-Alanine. beta-Alanine + 2-Oxoglutarate <=> 3-Oxopropanoate + L-Glutamate (R00908, EC 2.6.1.19). Catalysed by 4-aminobutyrate aminotransferase / (S)-3-amino-2-methylpropionate transaminase / 5-aminovalerate transaminase: DYGSA30_20010.
- Propanoyl-CoA <=> 2-Methylacetoacetyl-CoA. Propanoyl-CoA + Acetyl-CoA <=> CoA + 2-Methylacetoacetyl-CoA (R00927, EC 2.3.1.16). Catalysed by acetyl-CoA acyltransferase: fadA.
- Propanoyl-CoA <=> Enzyme N6-(S-propyldihydrolipoyl)lysine. Propanoyl-CoA + Enzyme N6-(dihydrolipoyl)lysine <=> CoA + Enzyme N6-(S-propyldihydrolipoyl)lysine (R10998, EC 2.3.1.168). Catalysed by 2-oxoisovalerate dehydrogenase E2 component (dihydrolipoyl transacylase): pdhB_1.
- L-Glutamate <=> L-Glutamine. L-Glutamine + H2O <=> L-Glutamate + Ammonia (R00256, EC 6.3.5.5). Catalysed by carbamoyl-phosphate synthase large subunit: carB; carbamoyl-phosphate synthase small subunit: carA.
- 2-Oxoglutaramate <=> 2-Oxoglutarate. 2-Oxoglutaramate + H2O <=> 2-Oxoglutarate + Ammonia (R00269, EC 3.5.1.3). Catalysed by omega-amidase: DYGSA30_27690.
- 2-Oxoglutarate <=> L-Glutamate. 2 L-Glutamate + NADP+ <=> L-Glutamine + 2-Oxoglutarate + NADPH + H+ (R00114, EC 1.4.1.13). Catalysed by glutamate synthase (NADPH) large chain: gltB; glutamate synthase (NADPH) small chain: gltD.
- L-Glutamate <=> (S)-1-Pyrroline-5-carboxylate. (S)-1-Pyrroline-5-carboxylate + NAD+ + 2 H2O <=> L-Glutamate + NADH + H+ (R00707, EC 1.2.1.88). Catalysed by RHH-type transcriptional regulator, proline utilization regulon repressor / proline dehydrogenase / delta 1-pyrroline-5-carboxylate dehydrogenase: putA.
- 2-Oxoglutarate <=> L-Glutamate. L-Glutamate + NAD+ + H2O <=> 2-Oxoglutarate + Ammonia + NADH + H+ (R00243, EC 1.4.1.2). Catalysed by glutamate dehydrogenase: DYGSA30_25590.
- Glyoxylate <=> Glycolate. Glycolate + NADP+ <=> Glyoxylate + NADPH + H+ (R00465, EC 1.1.1.79). Catalysed by glyoxylate/hydroxypyruvate/2-ketogluconate reductase: DYGSA30_23040.
- (4R)-4-Hydroxy-2-oxoglutarate <=> L-erythro-4-Hydroxyglutamate. L-erythro-4-Hydroxyglutamate + 2-Oxoglutarate <=> (4R)-4-Hydroxy-2-oxoglutarate + L-Glutamate (R05052, EC 2.6.1.1). Catalysed by aspartate aminotransferase: DYGSA30_21900.
- L-erythro-4-Hydroxyglutamate <=> L-1-Pyrroline-3-hydroxy-5-carboxylate. L-1-Pyrroline-3-hydroxy-5-carboxylate + NAD+ + 2 H2O <=> L-erythro-4-Hydroxyglutamate + NADH + H+ (R04444, EC 1.2.1.88). Catalysed by RHH-type transcriptional regulator, proline utilization regulon repressor / proline dehydrogenase / delta 1-pyrroline-5-carboxylate dehydrogenase: putA.
- L-erythro-4-Hydroxyglutamate <=> L-1-Pyrroline-3-hydroxy-5-carboxylate. L-1-Pyrroline-3-hydroxy-5-carboxylate + NADP+ + 2 H2O <=> L-erythro-4-Hydroxyglutamate + NADPH + H+ (R04445, EC 1.2.1.88). Catalysed by RHH-type transcriptional regulator, proline utilization regulon repressor / proline dehydrogenase / delta 1-pyrroline-5-carboxylate dehydrogenase: putA.
- L-erythro-4-Hydroxyglutamate <=> L-4-Hydroxyglutamate semialdehyde. L-erythro-4-Hydroxyglutamate + NADH + H+ <=> L-4-Hydroxyglutamate semialdehyde + NAD+ + H2O (R05051, EC 1.2.1.88). Catalysed by RHH-type transcriptional regulator, proline utilization regulon repressor / proline dehydrogenase / delta 1-pyrroline-5-carboxylate dehydrogenase: putA.
- Hydroxypyruvate <=> 2-Hydroxy-3-oxopropanoate (R01394, EC 5.3.1.22). Catalysed by hydroxypyruvate isomerase: DYGSA30_04380.
- Glycine <=> L-2-Amino-3-oxobutanoic acid. Acetyl-CoA + Glycine <=> CoA + L-2-Amino-3-oxobutanoic acid (R00371, EC 2.3.1.29). Catalysed by glycine C-acetyltransferase: kbl (DYGSA30_22200).
- Glycine <=> L-Threonine. L-Threonine <=> Glycine + Acetaldehyde (R00751, EC 4.1.2.48). Catalysed by threonine aldolase: DYGSA30_17290, DYGSA30_22250.
- L-Threonine <=> L-2-Amino-3-oxobutanoic acid. L-Threonine + NAD+ <=> L-2-Amino-3-oxobutanoic acid + NADH + H+ (R01465, EC 1.1.1.103). Catalysed by threonine 3-dehydrogenase: tdh (DYGSA30_22220).
- Pyruvate <=> (S)-Lactate. (S)-Lactate + 2 Ferricytochrome c <=> Pyruvate + 2 Ferrocytochrome c + 2 H+ (R00196, EC 1.1.2.3). Catalysed by L-lactate dehydrogenase (cytochrome): DYGSA30_29170, lldD (DYGSA30_32190).
- Acetate <=> Acetyl adenylate. ATP + Acetate <=> Diphosphate + Acetyl adenylate (R00316, EC 6.2.1.1). Catalysed by acetyl-CoA synthetase: acsA.
- Acetyl adenylate <=> Acetyl-CoA. Acetyl adenylate + CoA <=> AMP + Acetyl-CoA (R00236, EC 6.2.1.1). Catalysed by acetyl-CoA synthetase: acsA.
- Acetaldehyde <=> Acetate. Acetaldehyde + NAD+ + H2O <=> Acetate + NADH + H+ (R00710, EC 1.2.1.3). Catalysed by aldehyde dehydrogenase (NAD+): DYGSA30_13460.
- Methylphosphonate <=> alpha-D-Ribose 1-methylphosphonate 5-triphosphate. ATP + Methylphosphonate <=> alpha-D-Ribose 1-methylphosphonate 5-triphosphate + Adenine (R10185, EC 2.7.8.37). Catalysed by alpha-D-ribose 1-methylphosphonate 5-triphosphate synthase subunit PhnL: phnL (DYGSA30_44320); alpha-D-ribose 1-methylphosphonate 5-triphosphate synthase subunit PhnI: phnI (DYGSA30_44290); alpha-D-ribose 1-methylphosphonate 5-triphosphate synthase subunit PhnH: DYGSA30_44280; alpha-D-ribose 1-methylphosphonate 5-triphosphate synthase subunit PhnG: phnG (DYGSA30_44270).
- alpha-D-Ribose 1-methylphosphonate 5-triphosphate <=> alpha-D-Ribose 1-methylphosphonate 5-phosphate. alpha-D-Ribose 1-methylphosphonate 5-triphosphate + H2O <=> alpha-D-Ribose 1-methylphosphonate 5-phosphate + Diphosphate (R10186, EC 3.6.1.63). Catalysed by alpha-D-ribose 1-methylphosphonate 5-triphosphate diphosphatase: DYGSA30_44330.
- alpha-D-Ribose 1-methylphosphonate 5-phosphate <=> alpha-D-Ribose 1,2-cyclic phosphate 5-phosphate. alpha-D-Ribose 1-methylphosphonate 5-phosphate + S-Adenosyl-L-methionine + Reduced acceptor <=> alpha-D-Ribose 1,2-cyclic phosphate 5-phosphate + Methane + L-Methionine + 5'-Deoxyadenosine + Acceptor (R10204, EC 4.7.1.1). Catalysed by alpha-D-ribose 1-methylphosphonate 5-phosphate C-P lyase: DYGSA30_44300.
- D-Ribose 1,5-bisphosphate <=> 5-Phospho-alpha-D-ribose 1-diphosphate. D-Ribose 1,5-bisphosphate + ATP <=> 5-Phospho-alpha-D-ribose 1-diphosphate + ADP (R06836, EC 2.7.4.23). Catalysed by ribose 1,5-bisphosphokinase: phnN (DYGSA30_44240).
- Pyruvate <=> Acetyl-CoA. Pyruvate + CoA + NAD+ <=> Acetyl-CoA + CO2 + NADH + H+ (R00209, EC 1.2.1.104). Catalysed by pyruvate dehydrogenase E1 component: aceE (DYGSA30_02060); dihydrolipoyl dehydrogenase: lpdA, ldp; pyruvate dehydrogenase E2 component (dihydrolipoyllysine-residue acetyltransferase): phdB (DYGSA30_01750).
- Pyruvate <=> L-Cysteine. L-Cysteine + H2O <=> Hydrogen sulfide + Pyruvate + Ammonia (R00782, EC 4.4.1.1). Catalysed by cystathionine gamma-lyase: metB_1.
- L-Cystine <=> Thiocysteine. L-Cystine + H2O <=> Pyruvate + Ammonia + Thiocysteine (R02408, EC 4.4.1.1). Catalysed by cystathionine gamma-lyase: metB_1.
- L-Cysteate <=> 3-Sulfopyruvate. L-Cysteate + 2-Oxoglutarate <=> 3-Sulfopyruvate + L-Glutamate (R02433, EC 2.6.1.1). Catalysed by aspartate aminotransferase: DYGSA30_21900.
- D-Alanine <=> D-Alanyl-D-alanine. ATP + 2 D-Alanine <=> ADP + Orthophosphate + D-Alanyl-D-alanine (R01150, EC 6.3.2.4). Catalysed by D-alanine-D-alanine ligase: ddlB (DYGSA30_46790).
- Pyruvate <=> Mercaptopyruvate. Mercaptopyruvate + Thioredoxin <=> Hydrogen sulfide + Pyruvate + Thioredoxin disulfide (R03105, EC 2.8.1.2). Catalysed by thiosulfate/3-mercaptopyruvate sulfurtransferase: DYGSA30_24430.
- L-Cysteine <=> D-Cysteine (R00903, EC 5.1.1.10). Catalysed by amino-acid racemase: DYGSA30_10130.
- Pyruvate <=> Acetate. Pyruvate + Ubiquinone + H2O <=> Acetate + Ubiquinol + CO2 (R03145, EC 1.2.5.1). Catalysed by pyruvate dehydrogenase (quinone): poxB (DYGSA30_25720).
- 3-Sulfinylpyruvate <=> 3-Sulfino-L-alanine. 3-Sulfino-L-alanine + 2-Oxoglutarate <=> 3-Sulfinylpyruvate + L-Glutamate (R02619, EC 2.6.1.1). Catalysed by aspartate aminotransferase: DYGSA30_21900.
- L-Cysteine + [Enzyme]-cysteine <=> [Enzyme]-S-sulfanylcysteine. [Enzyme]-cysteine + L-Cysteine <=> [Enzyme]-S-sulfanylcysteine + L-Alanine (R07460, EC 2.8.1.7). Catalysed by cysteine desulfurase: iscS (DYGSA30_43740).
- Mercaptopyruvate <=> L-Cysteine. L-Cysteine + 2-Oxoglutarate <=> Mercaptopyruvate + Glutamate (R00896, EC 2.6.1.1). Catalysed by aspartate aminotransferase: DYGSA30_21900.
- Phosphoenolpyruvate <=> Pyruvate. Nucleoside triphosphate + Pyruvate <=> NDP + Phosphoenolpyruvate (R02320, EC 2.7.1.40). Catalysed by pyruvate kinase: pykA.
- 2-Oxoglutarate <=> Succinyl-CoA. 2-Oxoglutarate + CoA + NAD+ <=> Succinyl-CoA + CO2 + NADH + H+ (R08549, EC 1.2.1.105). Catalysed by 2-oxoglutarate dehydrogenase E1 component: sucA; dihydrolipoyl dehydrogenase: lpdA, ldp; 2-oxoglutarate dehydrogenase E2 component (dihydrolipoamide succinyltransferase): sucB.
- L-Glutamine <=> D-Glutamine (R00579, EC 5.1.1.10). Catalysed by amino-acid racemase: DYGSA30_10130.
- 5'-Methylthioadenosine <=> 5'-S-Methyl-5'-thioinosine. 5'-Methylthioadenosine + H2O <=> 5'-S-Methyl-5'-thioinosine + Ammonia (R09660, EC 3.5.4.31). Catalysed by 5-methylthioadenosine/S-adenosylhomocysteine deaminase: DYGSA30_21190.
- 5'-S-Methyl-5'-thioinosine <=> S-Methyl-5-thio-D-ribose 1-phosphate. 5'-S-Methyl-5'-thioinosine + Orthophosphate <=> Hypoxanthine + S-Methyl-5-thio-D-ribose 1-phosphate (R09668, EC 2.4.2.44). Catalysed by 5'-methylthioinosine phosphorylase: DYGSA30_37520.
- Succinate semialdehyde <=> 2,4-Dihydroxyhept-2-enedioate. Succinate semialdehyde + Pyruvate <=> 2,4-Dihydroxyhept-2-enedioate (R01647, EC 4.1.2.52). Catalysed by 4-hydroxy-2-oxoheptanedioate aldolase: mphE (DYGSA30_25850).
- 2-Methylpropanoyl-CoA <=> 2-Methylprop-2-enoyl-CoA. 2-Methylpropanoyl-CoA + Acceptor <=> 2-Methylprop-2-enoyl-CoA + Reduced acceptor (R02661, EC 1.3.8.7). Catalysed by acyl-CoA dehydrogenase: DYGSA30_06390.
- 2-Methylprop-2-enoyl-CoA <=> (S)-3-Hydroxyisobutyryl-CoA. 2-Methylprop-2-enoyl-CoA + H2O <=> (S)-3-Hydroxyisobutyryl-CoA (R04224, EC 4.2.1.17). Catalysed by enoyl-CoA hydratase: DYGSA30_22640; 3-hydroxyacyl-CoA dehydrogenase / enoyl-CoA hydratase / 3-hydroxybutyryl-CoA epimerase: fadB_2.
- (S)-Methylmalonate semialdehyde <=> Propanoyl-CoA. (S)-Methylmalonate semialdehyde + CoA + NAD+ <=> Propanoyl-CoA + CO2 + NADH + H+ (R00935, EC 1.2.1.27). Catalysed by malonate-semialdehyde dehydrogenase (acetylating) / methylmalonate-semialdehyde dehydrogenase: mmsA, mmsA-1.
- (S)-Methylmalonate semialdehyde <=> Methylmalonate. (S)-Methylmalonate semialdehyde + NAD+ + H2O <=> Methylmalonate + NADH + H+ (R03869, EC 1.2.1.3). Catalysed by aldehyde dehydrogenase (NAD+): DYGSA30_13460.
- (S)-Methylmalonate semialdehyde <=> L-3-Aminoisobutanoate. L-3-Aminoisobutanoate + 2-Oxoglutarate <=> (S)-Methylmalonate semialdehyde + L-Glutamate (R04188, EC 2.6.1.22). Catalysed by 4-aminobutyrate aminotransferase / (S)-3-amino-2-methylpropionate transaminase / 5-aminovalerate transaminase: DYGSA30_20010.
- 2-Methylpropanoyl-CoA <=> [Dihydrolipoyllysine-residue (2-methylpropanoyl)transferase] S-(2-methylpropanoyl)dihydrolipoyllysine. 2-Methylpropanoyl-CoA + Enzyme N6-(dihydrolipoyl)lysine <=> CoA + [Dihydrolipoyllysine-residue (2-methylpropanoyl)transferase] S-(2-methylpropanoyl)dihydrolipoyllysine (R02662, EC 2.3.1.168). Catalysed by 2-oxoisovalerate dehydrogenase E2 component (dihydrolipoyl transacylase): pdhB_1.
- (9Z,12Z,15Z)-Octadecatrienoic acid <=> Phosphatidylcholine. Phosphatidylcholine + H2O <=> 1-Acyl-sn-glycero-3-phosphocholine + (9Z,12Z,15Z)-Octadecatrienoic acid (R07859, EC 3.1.1.4). Catalysed by phospholipase A1/A2: pldA (DYGSA30_23730).
- (9Z,12Z,15Z)-Octadecatrienoic acid <=> Phosphatidylcholine. Phosphatidylcholine + H2O <=> 2-Acyl-sn-glycero-3-phosphocholine + (9Z,12Z,15Z)-Octadecatrienoic acid (R07860, EC 3.1.1.32). Catalysed by phospholipase A1/A2: pldA.
- D-Phenylalanine <=> Phenylpyruvate. D-Phenylalanine + H2O + Quinone <=> Phenylpyruvate + Ammonia + Hydroquinone (R01374, EC 1.4.5.1). Catalysed by D-amino-acid dehydrogenase: dadA (DYGSA30_20870).
- Phenylpyruvate <=> 2-Hydroxyphenylacetate. Phenylpyruvate + Oxygen <=> 2-Hydroxyphenylacetate + CO2 (R01372, EC 1.13.11.27). Catalysed by 4-hydroxyphenylpyruvate dioxygenase: DYGSA30_16150.
- 2-Phenylacetamide <=> Phenylacetic acid. 2-Phenylacetamide + H2O <=> Phenylacetic acid + Ammonia (R02540, EC 3.5.1.4). Catalysed by amidase: gatAX (DYGSA30_41730).
- 3-Fumarylpyruvate <=> Fumarate + Pyruvate. 3-Fumarylpyruvate + H2O <=> Fumarate + Pyruvate (R01085, EC 3.7.1.20). Catalysed by fumarylpyruvate hydrolase: DYGSA30_01040.
- L-Phenylalanine <=> 2-Phenylacetamide. L-Phenylalanine + Oxygen <=> 2-Phenylacetamide + CO2 (R00698, EC 1.11.1.21). Catalysed by catalase-peroxidase: katG (DYGSA30_05910).
- L-Phenylalanine <=> L-Tyrosine. Tetrahydrobiopterin + L-Phenylalanine + Oxygen <=> Dihydrobiopterin + L-Tyrosine + H2O (R01795, EC 1.14.16.1). Catalysed by phenylalanine-4-hydroxylase: phhA (DYGSA30_08130).
- 4-Hydroxyphenylglyoxylate <=> L-4-Hydroxyphenylglycine. 4-Hydroxyphenylglyoxylate + L-Tyrosine <=> L-4-Hydroxyphenylglycine + 3-(4-Hydroxyphenyl)pyruvate (R06626, EC 2.6.1.103). Catalysed by (S)-3,5-dihydroxyphenylglycine transaminase: avtA (DYGSA30_30050).
- Mandelonitrile <=> Prunasin. Prunasin + H2O <=> Mandelonitrile + D-Glucose (R02558, EC 3.2.1.21). Catalysed by beta-glucosidase: DYGSA30_29270, celD (DYGSA30_31440), bglS (DYGSA30_32960); beta-glucosidase: DYGSA30_12600.
- Prunasin <=> Amygdalin. Prunasin + D-Glucose <=> Amygdalin + H2O (R02985, EC 3.2.1.21). Catalysed by beta-glucosidase: DYGSA30_29270, celD, bglS; beta-glucosidase: DYGSA30_12600.
- Isoquercitrin <=> Rutin. Rutin + H2O <=> Isoquercitrin + beta-L-Rhamnose (R13063, EC 3.2.1.40). Catalysed by alpha-L-rhamnosidase: DYGSA30_04780.
- Quercetin <=> Isoquercitrin. Isoquercitrin + H2O <=> Quercetin + beta-D-Glucose (R13065, EC 3.2.1.21). Catalysed by beta-glucosidase: DYGSA30_29270, celD, bglS; beta-glucosidase: DYGSA30_12600.
- 4-Coumaryl alcohol <=> p-Hydroxyphenyl lignin (R04007, EC 1.11.1.21). Catalysed by catalase-peroxidase: katG.
- Coniferyl alcohol <=> Guaiacyl lignin (R02596, EC 1.11.1.21). Catalysed by catalase-peroxidase: katG.
- Sinapyl alcohol <=> Syringyl lignin (R03919, EC 1.11.1.21). Catalysed by catalase-peroxidase: katG.
- Itaconate <=> Itaconyl-CoA. ATP + Itaconate + CoA <=> ADP + Orthophosphate + Itaconyl-CoA (R02404, EC 6.2.1.5). Catalysed by succinyl-CoA synthetase alpha subunit: sucD, DYGSA30_46260; succinyl-CoA synthetase beta subunit: sucC_1, sucC_2.
- 2-Aminomuconate <=> gamma-Oxalocrotonate. 2-Aminomuconate + H2O <=> gamma-Oxalocrotonate + Ammonia (R03887, EC 3.5.99.5). Catalysed by 2-aminomuconate deaminase: DYGSA30_20910.
- 2-Deoxy-5-keto-D-gluconic acid 6-phosphate <=> 2-Deoxy-5-keto-D-gluconic acid. 2-Deoxy-5-keto-D-gluconic acid + ATP <=> 2-Deoxy-5-keto-D-gluconic acid 6-phosphate + ADP (R05661, EC 2.7.1.92). Catalysed by 5-dehydro-2-deoxygluconokinase: DYGSA30_11560.
- D-Fructose 6-phosphate <=> D-Fructose 1,6-bisphosphate. Diphosphate + D-Fructose 6-phosphate <=> Orthophosphate + D-Fructose 1,6-bisphosphate (R00764, EC 2.7.1.90). Catalysed by ATP-dependent phosphofructokinase / diphosphate-dependent phosphofructokinase: pfkA.
- GTP <=> GMP. GTP + H2O <=> GMP + Diphosphate (R00426, EC 3.6.1.9). Catalysed by nucleoside triphosphate diphosphatase: mazG.
- GTP <=> Guanosine 3'-diphosphate 5'-triphosphate. ATP + GTP <=> AMP + Guanosine 3'-diphosphate 5'-triphosphate (R00429, EC 2.7.6.5). Catalysed by GTP pyrophosphokinase: relA (DYGSA30_44820); GTP diphosphokinase / guanosine-3',5'-bis(diphosphate) 3'-diphosphatase: spoT (DYGSA30_01300).
- Guanosine 3'-diphosphate 5'-triphosphate <=> Guanosine 3',5'-bis(diphosphate). Guanosine 3'-diphosphate 5'-triphosphate + H2O <=> Guanosine 3',5'-bis(diphosphate) + Orthophosphate (R03409, EC 3.6.1.11, 3.6.1.40). Catalysed by exopolyphosphatase / guanosine-5'-triphosphate,3'-diphosphate pyrophosphatase: ppx (DYGSA30_24080).
- Guanosine 3',5'-bis(diphosphate) <=> GDP. Guanosine 3',5'-bis(diphosphate) + H2O <=> GDP + Diphosphate (R00336, EC 3.1.7.2). Catalysed by GTP diphosphokinase / guanosine-3',5'-bis(diphosphate) 3'-diphosphatase: spoT.
- GDP <=> GTP. GTP + Pyruvate <=> GDP + Phosphoenolpyruvate (R00430, EC 2.7.1.40). Catalysed by pyruvate kinase: pykA.
- Guanine <=> GMP. GMP + Diphosphate <=> Guanine + 5-Phospho-alpha-D-ribose 1-diphosphate (R01229, EC 2.4.2.8). Catalysed by hypoxanthine phosphoribosyltransferase: hpt (DYGSA30_37530).
- Xanthine <=> Xanthosine 5'-phosphate. Xanthosine 5'-phosphate + Diphosphate <=> Xanthine + 5-Phospho-alpha-D-ribose 1-diphosphate (R02142, EC 2.4.2.8). Catalysed by hypoxanthine phosphoribosyltransferase: hpt.
- Xanthosine 5'-phosphate <=> Xanthosine. Xanthosine 5'-phosphate + H2O <=> Xanthosine + Orthophosphate (R02719, EC 3.1.3.5). Catalysed by 5'-nucleotidase: DYGSA30_25610; 5'/3'-nucleotidase: surE.
- dGTP <=> dGMP. dGTP + H2O <=> dGMP + Diphosphate (R01855, EC 3.6.1.-). Catalysed by XTP/dITP diphosphohydrolase: DYGSA30_01410.
- Deoxyguanosine <=> dGMP. dGMP + H2O <=> Deoxyguanosine + Orthophosphate (R01968, EC 3.1.3.5). Catalysed by 5'-nucleotidase: DYGSA30_25610; 5'/3'-nucleotidase: surE.
- Dihydrofolate <=> Folate. Dihydrofolate + NAD+ <=> Folate + NADH + H+ (R02235, EC 1.5.1.3). Catalysed by dihydrofolate reductase: folA.
- Folate <=> Tetrahydrofolate. Tetrahydrofolate + 2 NAD+ <=> Folate + 2 NADH + 2 H+ (R00937, EC 1.5.1.3). Catalysed by dihydrofolate reductase: folA.
- Folinic acid <=> 5,10-Methenyltetrahydrofolate. ATP + Folinic acid + H+ <=> ADP + Orthophosphate + 5,10-Methenyltetrahydrofolate (R02301, EC 6.3.3.2). Catalysed by 5-formyltetrahydrofolate cyclo-ligase: DYGSA30_01520.
- Tetrahydrofolate <=> 10-Formyltetrahydrofolate. L-Methionyl-tRNA + 10-Formyltetrahydrofolate <=> Tetrahydrofolate + N-Formylmethionyl-tRNA (R03940, EC 2.1.2.9). Catalysed by methionyl-tRNA formyltransferase: fmt (DYGSA30_03790).
- Tetrahydrofolate <=> 5,10-Methenyltetrahydrofolate. 5'-Phosphoribosylglycinamide + 5,10-Methenyltetrahydrofolate + H2O <=> 5'-Phosphoribosyl-N-formylglycinamide + Tetrahydrofolate (R04326, EC 2.1.2.2). Catalysed by phosphoribosylglycinamide formyltransferase 1: purN.
- Folate <=> Tetrahydrofolate. Tetrahydrofolate + 2 NADP+ <=> Folate + 2 NADPH + 2 H+ (R00940, EC 1.5.1.3). Catalysed by dihydrofolate reductase: folA.
- Dihydrofolate <=> Folate. Dihydrofolate + NADP+ <=> Folate + NADPH + H+ (R02236, EC 1.5.1.3). Catalysed by dihydrofolate reductase: folA.
- Thiosulfate <=> Sulfite. Thiosulfate + Cyanide ion <=> Sulfite + Thiocyanate (R01931, EC 2.8.1.1). Catalysed by thiosulfate/3-mercaptopyruvate sulfurtransferase: DYGSA30_24430.
- P1,P4-Bis(5'-adenosyl)tetraphosphate <=> ADP. P1,P4-Bis(5'-adenosyl)tetraphosphate + H2O <=> 2 ADP (R00125, EC 3.6.1.41). Catalysed by bis(5'-nucleosyl)-tetraphosphatase (symmetrical): apaH (DYGSA30_46710).
- AMP <=> Adenine. AMP + H2O <=> Adenine + D-Ribose 5-phosphate (R00182, EC 3.2.2.4). Catalysed by AMP nucleosidase: DYGSA30_02210; pyrimidine/purine-5'-nucleotide nucleosidase: DYGSA30_19390.
- AMP <=> Adenosine. ATP + Adenosine <=> ADP + AMP (R00185, EC 2.7.1.20). Catalysed by adenosine kinase: DYGSA30_14010.
- Adenosine <=> Adenine. Adenosine + Orthophosphate <=> Adenine + alpha-D-Ribose 1-phosphate (R01561, EC 2.4.2.1). Catalysed by purine-nucleoside/S-methyl-5'-thioadenosine phosphorylase / adenosine deaminase: DYGSA30_45820.
- AMP <=> Adenine. AMP + Diphosphate <=> Adenine + 5-Phospho-alpha-D-ribose 1-diphosphate (R00190, EC 2.4.2.7). Catalysed by adenine phosphoribosyltransferase: apt (DYGSA30_45290).
- ATP <=> AMP. ATP + H2O <=> AMP + Diphosphate (R00087, EC 3.6.1.9). Catalysed by nucleoside triphosphate diphosphatase: mazG.
- dATP <=> dADP. dATP + Pyruvate <=> dADP + Phosphoenolpyruvate (R01138, EC 2.7.1.40). Catalysed by pyruvate kinase: pykA.
- dADP <=> dAMP. ATP + dAMP <=> ADP + dADP (R01547, EC 2.7.4.3). Catalysed by adenylate kinase: adk.
- dAMP <=> Deoxyadenosine. dAMP + H2O <=> Deoxyadenosine + Orthophosphate (R02088, EC 3.1.3.5). Catalysed by 5'-nucleotidase: DYGSA30_25610; 5'/3'-nucleotidase: surE.
- L-Methionine <=> L-Methionine S-oxide. L-Methionine + Thioredoxin disulfide + H2O <=> L-Methionine S-oxide + Thioredoxin (R02025, EC 1.8.4.14). Catalysed by L-methionine (R)-S-oxide reductase: DYGSA30_12510.
- Cob(I)yrinate a,c diamide <=> Adenosyl cobyrinate a,c diamide. Cob(I)yrinate a,c diamide + ATP <=> Adenosyl cobyrinate a,c diamide + Triphosphate (R05220, EC 2.5.1.17). Catalysed by cob(I)alamin adenosyltransferase: DYGSA30_46620; cob(I)alamin adenosyltransferase: btuR.
- 1-(5'-Phosphoribosyl)-5-amino-4-imidazolecarboxamide <=> 5-Amino-4-imidazolecarboxyamide. 1-(5'-Phosphoribosyl)-5-amino-4-imidazolecarboxamide + Diphosphate <=> 5-Amino-4-imidazolecarboxyamide + 5-Phospho-alpha-D-ribose 1-diphosphate (R04378, EC 2.4.2.7). Catalysed by adenine phosphoribosyltransferase: apt.
- IMP <=> Hypoxanthine. IMP + Diphosphate <=> Hypoxanthine + 5-Phospho-alpha-D-ribose 1-diphosphate (R01132, EC 2.4.2.8). Catalysed by hypoxanthine phosphoribosyltransferase: hpt.
- Dimethylallyl diphosphate <=> tRNA containing 6-isopentenyladenosine. Dimethylallyl diphosphate + tRNA adenine <=> Diphosphate + tRNA containing 6-isopentenyladenosine (R01122, EC 2.5.1.75). Catalysed by tRNA dimethylallyltransferase: miaA (DYGSA30_22260).
- 3-Methyl-2-oxobutanoic acid <=> L-Valine. L-Valine + Pyruvate <=> 3-Methyl-2-oxobutanoic acid + L-Alanine (R01215, EC 2.6.1.66). Catalysed by alanine-synthesizing transaminase: aspC.
- 3-Methyl-2-oxobutanoic acid <=> L-Valine. L-Valine + H2O + NAD+ <=> 3-Methyl-2-oxobutanoic acid + Ammonia + NADH + H+ (R01434, EC 1.4.1.9). Catalysed by leucine dehydrogenase: leu (DYGSA30_39260).
- 3-Methyl-2-oxobutanoic acid <=> [Dihydrolipoyllysine-residue (2-methylpropanoyl)transferase] S-(2-methylpropanoyl)dihydrolipoyllysine. 3-Methyl-2-oxobutanoic acid + Enzyme N6-(lipoyl)lysine <=> [Dihydrolipoyllysine-residue (2-methylpropanoyl)transferase] S-(2-methylpropanoyl)dihydrolipoyllysine + CO2 (R01701, EC 1.2.4.4). Catalysed by 2-oxoisovalerate dehydrogenase E1 component subunit alpha: pdhA; 2-oxoisovalerate dehydrogenase E1 component subunit beta: pdhB_2; 2-oxoisovalerate dehydrogenase E1 component: DYGSA30_25660.
- 2-Oxobutanoate <=> 2-(alpha-Hydroxypropyl)thiamine diphosphate. 2-Oxobutanoate + Thiamin diphosphate <=> 2-(alpha-Hydroxypropyl)thiamine diphosphate + CO2 (R10996, EC 1.2.4.4). Catalysed by 2-oxoisovalerate dehydrogenase E1 component subunit alpha: pdhA; 2-oxoisovalerate dehydrogenase E1 component subunit beta: pdhB_2; 2-oxoisovalerate dehydrogenase E1 component: DYGSA30_25660.
- 2-(alpha-Hydroxypropyl)thiamine diphosphate <=> Enzyme N6-(S-propyldihydrolipoyl)lysine. 2-(alpha-Hydroxypropyl)thiamine diphosphate + Enzyme N6-(lipoyl)lysine <=> Enzyme N6-(S-propyldihydrolipoyl)lysine + Thiamin diphosphate (R10997, EC 1.2.4.4). Catalysed by 2-oxoisovalerate dehydrogenase E1 component subunit alpha: pdhA; 2-oxoisovalerate dehydrogenase E1 component subunit beta: pdhB_2; 2-oxoisovalerate dehydrogenase E1 component: DYGSA30_25660.
- (S)-3-Methyl-2-oxopentanoic acid <=> L-Isoleucine. L-Isoleucine + NAD+ + H2O <=> (S)-3-Methyl-2-oxopentanoic acid + Ammonia + NADH + H+ (R02196, EC 1.4.1.9). Catalysed by leucine dehydrogenase: leu.
- (S)-3-Methyl-2-oxopentanoic acid <=> [Dihydrolipoyllysine-residue (2-methylpropanoyl)transferase] S-(2-methylbutanoyl)dihydrolipoyllysine. (S)-3-Methyl-2-oxopentanoic acid + Enzyme N6-(lipoyl)lysine <=> [Dihydrolipoyllysine-residue (2-methylpropanoyl)transferase] S-(2-methylbutanoyl)dihydrolipoyllysine + CO2 (R04225, EC 1.2.4.4). Catalysed by 2-oxoisovalerate dehydrogenase E1 component subunit alpha: pdhA; 2-oxoisovalerate dehydrogenase E1 component subunit beta: pdhB_2; 2-oxoisovalerate dehydrogenase E1 component: DYGSA30_25660.
- (S)-2-Methylbutanoyl-CoA <=> [Dihydrolipoyllysine-residue (2-methylpropanoyl)transferase] S-(2-methylbutanoyl)dihydrolipoyllysine. (S)-2-Methylbutanoyl-CoA + Enzyme N6-(dihydrolipoyl)lysine <=> CoA + [Dihydrolipoyllysine-residue (2-methylpropanoyl)transferase] S-(2-methylbutanoyl)dihydrolipoyllysine (R03174, EC 2.3.1.168). Catalysed by 2-oxoisovalerate dehydrogenase E2 component (dihydrolipoyl transacylase): pdhB_1.
- alpha-D-Glucose <=> D-Fructose (R00878, EC 5.3.1.5). Catalysed by xylose isomerase: xylA (DYGSA30_00380).
- D-Fructose <=> D-Fructose 6-phosphate. ATP + D-Fructose <=> ADP + D-Fructose 6-phosphate (R00760, EC 2.7.1.4). Catalysed by fructokinase: scrK (DYGSA30_46040).
- D-Fructose 1-phosphate <=> Glycerone phosphate. D-Fructose 1-phosphate <=> Glycerone phosphate + D-Glyceraldehyde (R02568, EC 4.1.2.13). Catalysed by fructose-bisphosphate aldolase, class I: DYGSA30_16290; fructose-bisphosphate aldolase, class I: DYGSA30_21690.
- D-Mannose <=> D-Mannose 6-phosphate. Protein N(pi)-phospho-L-histidine + D-Mannose <=> Protein histidine + D-Mannose 6-phosphate (R02630, EC 2.7.1.191). Catalysed by mannose PTS system EIIA component: DYGSA30_44680.
- alpha-D-Glucose <=> beta-D-Glucose (R01602, EC 5.1.3.3). Catalysed by aldose 1-epimerase: galM, DYGSA30_09980, DYGSA30_15340, DYGSA30_31590.
- beta-D-Glucose <=> beta-D-Glucose 6-phosphate. ATP + beta-D-Glucose <=> ADP + beta-D-Glucose 6-phosphate (R01600, EC 2.7.1.2). Catalysed by glucokinase: glk_1, glk_2, glk_3, glk_4.
- CTP <=> CMP. CTP + H2O <=> CMP + Diphosphate (R00515, EC 3.6.1.9, 3.6.1.-). Catalysed by nucleoside triphosphate diphosphatase: mazG; nucleoside triphosphate pyrophosphatase: DYGSA30_20620.
- CMP <=> Cytosine. CMP + H2O <=> Cytosine + D-Ribose 5-phosphate (R00510, EC 3.2.2.10). Catalysed by pyrimidine/purine-5'-nucleotide nucleosidase: DYGSA30_19390.
- CMP <=> Cytidine. CMP + H2O <=> Cytidine + Orthophosphate (R00511, EC 3.1.3.5). Catalysed by 5'-nucleotidase: DYGSA30_25610; 5'/3'-nucleotidase: surE.
- Cytidine <=> Uridine. Cytidine + H2O <=> Uridine + Ammonia (R01878, EC 3.5.4.5). Catalysed by cytidine deaminase: cdd (DYGSA30_42560).
- CDP <=> CMP. ATP + CMP <=> ADP + CDP (R00512, EC 2.7.4.25). Catalysed by CMP/dCMP kinase: cmk (DYGSA30_34490).
- dCTP <=> dUTP. dCTP + H2O <=> dUTP + Ammonia (R02325, EC 3.5.4.13). Catalysed by dCTP deaminase: dcd (DYGSA30_22860).
- dUDP <=> dUMP. ATP + dUMP <=> ADP + dUDP (R02098, EC 2.7.4.9). Catalysed by dTMP kinase: tmk.
- L-Serine <=> D-Serine (R00589, EC 5.1.1.10). Catalysed by amino-acid racemase: DYGSA30_10130.
- L-Serine <=> Dehydroalanine. L-Serine <=> Dehydroalanine + H2O (R00590, EC 4.3.1.17). Catalysed by L-serine dehydratase: sdaA.
- L-Serine <=> L-Cysteine. L-Serine + Hydrogen sulfide <=> L-Cysteine + H2O (R00891, EC 4.2.1.22). Catalysed by cystathionine beta-synthase: cysB_1.
- L-Serine <=> 5,10-Methylenetetrahydromethanopterin. L-Serine + 5,6,7,8-Tetrahydromethanopterin <=> 5,10-Methylenetetrahydromethanopterin + Glycine + H2O (R09099, EC 2.1.2.1). Catalysed by glycine hydroxymethyltransferase: glyA_1, glyA_2.
- Chitin <=> N-Acetyl-D-glucosamine. Chitin + H2O <=> N-Acetyl-D-glucosamine + Chitin (R01206, EC 3.2.1.14). Catalysed by chitinase: DYGSA30_06630, DYGSA30_06640, DYGSA30_28070.
- N-Acetyl-D-glucosamine <=> N-Acetyl-alpha-D-glucosamine 1-phosphate. N-Acetyl-D-glucosamine + ATP <=> N-Acetyl-alpha-D-glucosamine 1-phosphate + ADP (R08968, EC 2.7.1.162, 2.7.1.-). Catalysed by N-acetylmuramate 1-kinase: DYGSA30_19770.
- Chitin <=> Chitobiose. Chitin + H2O <=> Chitobiose + Chitin (R02334, EC 3.2.1.14). Catalysed by chitinase: DYGSA30_06630, DYGSA30_06640, DYGSA30_28070.
- Chitobiose <=> N-Acetyl-D-glucosamine. Chitobiose + H2O <=> 2 N-Acetyl-D-glucosamine (R00022, EC 3.2.1.52). Catalysed by beta-N-acetylhexosaminidase: nagZ (DYGSA30_37540); hexosaminidase: DYGSA30_10530, DYGSA30_29260, DYGSA30_29800.
- Uroporphyrinogen I <=> Coproporphyrinogen I. Uroporphyrinogen I <=> Coproporphyrinogen I + 4 CO2 (R04972, EC 4.1.1.37). Catalysed by uroporphyrinogen decarboxylase: hemE.
- Heme <=> Heme O. Heme + H2O + trans,trans-Farnesyl diphosphate <=> Heme O + Diphosphate (R07411, EC 2.5.1.141). Catalysed by heme o synthase: cyoE (DYGSA30_12130).
- Heme O <=> Heme A. Heme O + H2O + 2 Acceptor <=> Heme A + 2 Reduced acceptor (R07412, EC 1.17.99.9). Catalysed by heme a synthase: DYGSA30_12120.
- L-Proline <=> Hydroxyproline. L-Proline + 2-Oxoglutarate + Oxygen <=> Hydroxyproline + Succinate + CO2 (R01252, EC 1.14.11.2). Catalysed by prolyl 4-hydroxylase: DYGSA30_13720.
- Hydroxyproline <=> L-1-Pyrroline-3-hydroxy-5-carboxylate. Hydroxyproline + NAD+ <=> L-1-Pyrroline-3-hydroxy-5-carboxylate + NADH + H+ (R03291, EC 1.5.1.2). Catalysed by pyrroline-5-carboxylate reductase: proC.
- Hydroxyproline <=> L-1-Pyrroline-3-hydroxy-5-carboxylate. Hydroxyproline + NADP+ <=> L-1-Pyrroline-3-hydroxy-5-carboxylate + NADPH + H+ (R03293, EC 1.5.1.2). Catalysed by pyrroline-5-carboxylate reductase: proC.
- alpha-D-Ribose 1-phosphate <=> D-Ribose 5-phosphate (R01057, EC 5.4.2.2). Catalysed by phosphoglucomutase: DYGSA30_32410; phosphomannomutase / phosphoglucomutase: DYGSA30_09720, xanA.
- UMP <=> UTP. UTP + H2O <=> UMP + Diphosphate (R00662, EC 3.6.1.9, 3.6.1.-). Catalysed by nucleoside triphosphate diphosphatase: mazG; nucleoside triphosphate pyrophosphatase: DYGSA30_20620.
- UMP <=> Uridine. UMP + H2O <=> Uridine + Orthophosphate (R00963, EC 3.1.3.5). Catalysed by 5'-nucleotidase: DYGSA30_25610; 5'/3'-nucleotidase: surE.
- UMP <=> Uracil. UMP + Diphosphate <=> Uracil + 5-Phospho-alpha-D-ribose 1-diphosphate (R00966, EC 2.4.2.9). Catalysed by uracil phosphoribosyltransferase: upp (DYGSA30_19570).
- UMP <=> Uracil. UMP + H2O <=> Uracil + D-Ribose 5-phosphate (R12955, EC 3.2.2.10). Catalysed by pyrimidine/purine-5'-nucleotide nucleosidase: DYGSA30_19390.
- Riboflavin <=> FMN. FMN + H2O <=> Riboflavin + Orthophosphate (R00548, EC 3.1.3.102, 3.1.3.2). Catalysed by 4-phytase / acid phosphatase: DYGSA30_40520; acid phosphatase (class A): DYGSA30_08420, DYGSA30_12780; FMN hydrolase / 5-amino-6-(5-phospho-D-ribitylamino)uracil phosphatase: DYGSA30_14180.

This pathway is Metabolic pathways - Dyella sp. GSA-30.
KEGG pathway dyg01100
